One subsystem of Path2Models BMID000000140948, a genome-scale metabolic model of Bifidobacterium longum (strain DJO10A): 21 reactions and 15 genes.
The model assigns no subsystems; reactions are grouped by the KEGG pathway of their KEGG reaction, so a group may be only a fragment of its pathway. Arrows are two-way because the pipeline did not curate directions.

reaction | equation | compartment | EC | gene rule | PMID
dihydrofolate:NAD+ oxidoreductase | H(+) + NADH(2-) + folate ⇌ dihydrofolate(2-) + NAD(+) | intracellular | 1.5.1.3 | BLD_1790 | -
5,6,7,8-tetrahydrofolate:NAD+ oxidoreductase | H(+) + NADH(2-) + dihydrofolate(2-) ⇌ (6S)-5,6,7,8-tetrahydrofolate + NAD(+) | intracellular | 1.5.1.3 | BLD_1790 | -
5,6,7,8-tetrahydrofolate:NAD+ oxidoreductase | 2 H(+) + 2 NADH(2-) + folate ⇌ (6S)-5,6,7,8-tetrahydrofolate + 2 NAD(+) | intracellular | 1.5.1.3 | BLD_1790 | -
5,6,7,8-tetrahydrofolate:NADP+ oxidoreductase | H(+) + dihydrofolate(2-) + NADPH ⇌ NADP(+) + (6S)-5,6,7,8-tetrahydrofolate | intracellular | 1.5.1.3 | BLD_1790 or MetaCyc_GJB4_1854_MONOMER | -
dihydrofolate:NADP+ oxidoreductase | H(+) + NADPH + folate ⇌ dihydrofolate(2-) + NADP(+) | intracellular | 1.5.1.3 | BLD_1790 | -
7,8-dihydropteroate:L-glutamate ligase (ADP-forming) | H(+) + dihydrofolate(2-) + ADP + phosphate ⇌ ATP + L-glutamate + 7,8-dihydropteroate | intracellular | 6.3.2.12, 6.3.2.17 | BLD_0218 or MetaCyc_GJB4_227_MONOMER | -
2-amino-4-hydroxy-6-hydroxymethyl-7,8-dihydropteridine-diphosphate:4-aminobenzoate 2-amino-4-hydroxydihydropteridine-6-methenyltransferase | 2-Amino-4-hydroxy-6-hydroxymethyl-7,8-dihydropteridine diphosphate + 4-aminobenzoate ⇌ diphosphate(3-) + 7,8-dihydropteroate | intracellular | 2.5.1.15 | BLD_1851 or MetaCyc_GJB4_1918_MONOMER | -
2-amino-4-hydroxy-6-hydroxymethyl-7,8-dihydropteridine:4-aminobenzoate 2-amino-4-hydroxydihydropteridine-6-methenyltransferase | H2O + 7,8-dihydropteroate ⇌ 4-aminobenzoate + 2-amino-6-(hydroxymethyl)-7,8-dihydropteridin-4-ol | intracellular | 2.5.1.15 | BLD_1851 | -
ATP:2-amino-4-hydroxy-6-hydroxymethyl-7,8-dihydropteridine 6'-pyrophosphotransferase | H(+) + 2-Amino-4-hydroxy-6-hydroxymethyl-7,8-dihydropteridine diphosphate + AMP ⇌ ATP + 2-amino-6-(hydroxymethyl)-7,8-dihydropteridin-4-ol | intracellular | 2.7.6.3 | BLD_1852 or MetaCyc_GJB4_1919_MONOMER | -
2-amino-4-hydroxy-6-(D-erythro-1,2,3-trihydroxypropyl)-7,8-dihydropteridine glycolaldehyde-lyase | 7,8-dihydroneopterin ⇌ glycolaldehyde + 2-amino-6-(hydroxymethyl)-7,8-dihydropteridin-4-ol | intracellular | 4.1.2.25 | BLD_1852 or MetaCyc_GJB4_1919_MONOMER | -
4-amino-4-deoxychorismate pyruvate-lyase | H(+) + pyruvate + 4-aminobenzoate ⇌ 4-amino-4-deoxychorismate(1-) | intracellular | 4.1.3.38 | MetaCyc_GJB4_634_MONOMER | -
chorismate:L-glutamine aminotransferase | chorismate(2-) + L-glutamine zwitterion ⇌ 4-amino-4-deoxychorismate(1-) + L-glutamate | intracellular | 2.6.1.85 | BLD_1384 or MetaCyc_GJB4_932_MONOMER or MetaCyc_GJB4_1047_MONOMER or MetaCyc_GJB4_1269_MONOMER or MetaCyc_GJB4_1607_MONOMER | -
Tetrahydrofolyl-[Glu](n):L-glutamate gamma-ligase (ADP-forming) | Tetrahydrofolyl-[Glu](n) + ATP + L-glutamate ⇌ Tetrahydrofolyl-[Glu](n) + ADP + phosphate | intracellular | 6.3.2.17 | BLD_0218 | -
Tetrahydrofolate:L-glutamate gamma-ligase (ADP-forming) | ATP + (6S)-5,6,7,8-tetrahydrofolate + L-glutamate ⇌ a tetrahydrofolate-glutamate + ADP + phosphate | intracellular | 6.3.2.17 | BLD_0218 | -
R04638 | H2O + 7,8-dihydroneopterin 3'-triphosphate(4-) ⇌ H(+) + diphosphate(3-) + 7,8-dihydroneopterin 3'-phosphate(2-) | intracellular | 3.6.1.-, 3.6.1.n4 | - | -
R04621 | phosphate + 7,8-dihydroneopterin ⇌ 7,8-dihydroneopterin 3'-phosphate(2-) + H2O | intracellular | 3.6.1.- | - | -
5,6,7,8-tetrahydrofolate:NADP+ oxidoreductase | 2 H(+) + 2 NADPH + folate ⇌ 2 NADP(+) + (6S)-5,6,7,8-tetrahydrofolate | intracellular | 1.5.1.3 | BLD_1790 | -
2-Amino-4-hydroxy-6-(erythro-1,2,3-trihydroxypropyl) dihydropteridine triphosphate hydrolase | H(+) + H2O + 7,8-dihydroneopterin 3'-triphosphate(4-) ⇌ 2,5-Diamino-6-(5'-triphosphoryl-3',4'-trihydroxy-2'-oxopentyl)- amino-4-oxopyrimidine | intracellular | 3.5.4.16 | BLD_1850 | -
2,5-Diaminopyrimidine nucleoside triphosphate mutase | H(+) + triaminopyrimidine triphosphate ⇌ 2,5-Diamino-6-(5'-triphosphoryl-3',4'-trihydroxy-2'-oxopentyl)- amino-4-oxopyrimidine | intracellular | 3.5.4.16 | BLD_1850 | -
GTP 8,9-hydrolase | H(+) + H2O + GTP ⇌ Formamidopyrimidine nucleoside triphosphate | intracellular | 3.5.4.16 | BLD_1850 | -
formamidopyrimidine nucleoside triphosphate amidohydrolase | H2O + Formamidopyrimidine nucleoside triphosphate ⇌ 2 H(+) + formate + triaminopyrimidine triphosphate | intracellular | 3.5.4.16 | BLD_1850 | -

Subsystem: Folate biosynthesis